iMM904SL (BioSystemsUM/MEWpy): Methylglyoxal Metabolism
Organism: Saccharomyces cerevisiae S288C
5 reactions and 4 genes.
The model file names no subsystems; reactions are grouped by the subsystem or pathway that their identifiers have in BiGG, VMH, KEGG or MetaCyc, so a group may be only a fragment of its pathway.

1. Methylglyoxal synthase, EC 4.2.3.3
   Dihydroxyacetone phosphate → Methylglyoxal + Phosphate  (cytoplasm)

2. L-Lactaldehyde:NADP+ 1-oxidoreductase, EC 1.1.1.21
   Methylglyoxal + Nicotinamide adenine dinucleotide phosphate reduced + H → NADP+ + L Lactaldehyde  (cytoplasm)
   Genes: GRE2 or GRE3

3. Lactoylglutathione lyase, EC 4.4.1.5
   Methylglyoxal + Reduced glutathione → R S Lactoylglutathione  (cytoplasm)
   Genes: GLO1

4. Hydroxyacylglutathione hydrolase, EC 3.1.2.6
   R S Lactoylglutathione + H2O → D Lactate + Reduced glutathione + H  (cytoplasm)
   Genes: GLO2

5. Aminoacetone:oxygen oxidoreductase(deaminating)(flavin-containing), EC 1.4.3.21, 1.4.3.4, 1.4.3.6
   O2 + H2O + Aminoacetone → Methylglyoxal + Ammonium + Hydrogen peroxide  (cytoplasm)

Genes: GLO2, GRE2, GRE3, GLO1